Cardiolipin Biosynthesis CL(10:0/12:0/14:0/i-20:0) (SMP0176516, PW178208)

Organism: Homo sapiens
Category: Metabolic

Summary
Cardiolipin (CL) is an important component of the inner mitochondrial membrane where it constitutes about 20% of the total lipid composition. It is essential for the optimal function of numerous enzymes that are involved in mitochondrial energy metabolism (Wikipedia). Cardiolipin biosynthesis occurs mainly in the mitochondria, but there also exists an alternative synthesis route for CDP-diacylglycerol that takes place in the endoplasmic reticulum. This second route may supplement this pathway. All membrane-localized enzymes are coloured dark green in the image. First, dihydroxyacetone phosphate (or glycerone phosphate) from glycolysis is used by the cytosolic enzyme glycerol-3-phosphate dehydrogenase [NAD(+)] to synthesize sn-glycerol 3-phosphate. Second, the mitochondrial outer membrane enzyme glycerol-3-phosphate acyltransferase esterifies an acyl-group to the sn-1 position of sn-glycerol 3-phosphate to form 1-acyl-sn-glycerol 3-phosphate (lysophosphatidic acid or LPA). Third, the enzyme 1-acyl-sn-glycerol-3-phosphate acyltransferase converts LPA into phosphatidic acid (PA or 1,2-diacyl-sn-glycerol 3-phosphate) by esterifying an acyl-group to the sn-2 position of the glycerol backbone. PA is then transferred to the inner mitochondrial membrane to continue cardiolipin synthesis. Fourth, magnesium-dependent phosphatidate cytidylyltransferase catalyzes the conversion of PA into CDP-diacylglycerol. Fifth, CDP-diacylglycerol--glycerol-3-phosphate 3-phosphatidyltransferase synthesizes phosphatidylglycerophosphate (PGP). Sixth, phosphatidylglycerophosphatase and protein-tyrosine phosphatase dephosphorylates PGP to form phosphatidylglycerol (PG). Last, cardiolipin synthase catalyzes the synthesis of cardiolipin by transferring a phosphatidyl group from a second CDP-diacylglycerol to PG. It requires a divalent metal cation cofactor.

Proteins
Glycerol-3-phosphate dehydrogenase [NAD(+)], cytoplasmic (GPD1, P21695); 1-Acyl-sn-glycerol-3-phosphate acyltransferase epsilon (AGPAT5, Q9NUQ2); Phosphatidate cytidylyltransferase 2 (CDS2, O95674); CDP-diacylglycerol--glycerol-3-phosphate 3-phosphatidyltransferase, mitochondrial (PGS1, Q32NB8); Phosphatidylglycerophosphatase and protein-tyrosine phosphatase 1 (PTPMT1, Q8WUK0); Cardiolipin synthase (CRLS1, Q9UJA2); Glycerol-3-phosphate acyltransferase

Genes in the diagram
GPAM

Metabolites
CDP-DG(10:0/12:0); Coenzyme A; Cytidine monophosphate; Cytidine triphosphate; Decanoyl-CoA; Dihydroxyacetone phosphate; Glycerol 3-phosphate; Hydrogen Ion; Lauroyl-CoA; LysoPA(10:0/0:0); NAD; NADH; PA(10:0/12:0); PG(16:0/16:0); PGP(10:0/12:0); Phosphate; Pyrophosphate; Water

Reactions among these elements
1. Dihydroxyacetone phosphate + NADH => Glycerol 3-phosphate + NAD; enzyme: Glycerol-3-phosphate dehydrogenase [NAD(+)], cytoplasmic (GPD1)
2. Decanoyl-CoA + Glycerol 3-phosphate => Coenzyme A + LysoPA(10:0/0:0); enzyme: Glycerol-3-phosphate acyltransferase (GPAM), glycerol-3-phosphate acyltransferase
3. LysoPA(10:0/0:0) + Lauroyl-CoA => Coenzyme A + PA(10:0/12:0); enzyme: 1-Acyl-sn-glycerol-3-phosphate acyltransferase epsilon

References
PMID 16678169, PMID 21173190, PMID 22409430, PMID 18238778, PMID 16460752, PMID 24549054, PMID 7772607, PMID 14702039, PMID 17974005